# Mismatch repair - Pseudomonas aeruginosa DK2
KEGG pathway pdk03430
Organism: Pseudomonas aeruginosa DK2 (Prokaryotes > Bacteria > other Gammaproteobacteria > Pseudomonas)
Projected from a reference pathway through KEGG orthologs, so not all of it need apply to this organism.
Class: Genetic Information Processing > Replication and repair

DNA mismatch repair (MMR) is a highly conserved biological pathway that plays a key role in maintaining genomic stability. MMR corrects DNA mismatches generated during DNA replication, thereby preventing mutations from becoming permanent in dividing cells. MMR also suppresses homologous recombination and was recently shown to play a role in DNA damage signaling. Defects in MMR are associated with genome-wide instability, predisposition to certain types of cancer including HNPCC, resistance to certain chemotherapeutic agents, and abnormalities in meiosis and sterility in mammalian systems. The Escherichia coli MMR pathway has been extensively studied and is well characterized. In E. coli, the mismatch-activated MutS-MutL-ATP complex licenses MutH to incise the nearest unmethylated GATC sequence. UvrD and an exonuclease generate a gap. This gap is filled by pol III and DNA ligase. The GATC sites are then methylated by Dam. Several human MMR proteins have been identified based on their homology to E. coli MMR proteins. These include human homologs of MutS and MutL. Although E. coli MutS and MutL proteins are homodimers, human MutS and MutL homologs are heterodimers. The role of hemimethylated dGATC sites as a signal for strand discrimination is not conserved from E. coli to human. Human MMR is presumed to be nick-directed in vivo, and is thought to discriminate daughter and template strands using a strand-specific nick.

Genes:
PADK2_06240: DNA mismatch repair protein MutS [K03555]
mutL (PADK2_26220): DNA mismatch repair protein [K03572]
PADK2_14140: hypothetical protein [K03657; EC 5.6.2.4]
PADK2_28170: UvrD/REP helicase [K03657; EC 5.6.2.4]
uvrD (PADK2_28960): DNA-dependent helicase II [K03657; EC 5.6.2.4]
sbcB (PADK2_22495): exonuclease I [K01141; EC 3.1.11.1]
xseA (PADK2_05445): exodeoxyribonuclease VII large subunit [K03601; EC 3.1.11.6]
PADK2_04115: exodeoxyribonuclease VII small subunit [K03602; EC 3.1.11.6]
PADK2_05715: single-stranded-DNA-specific exonuclease RecJ [K07462; EC 3.1.-.-]
PADK2_03510: single-stranded DNA-binding protein [K03111]
PADK2_12255: single-stranded DNA-binding protein [K03111]
PADK2_23765: single-stranded DNA-binding protein [K03111]
dnaE (PADK2_06140): DNA polymerase III subunit alpha [K02337; EC 2.7.7.7]
PADK2_00010: DNA polymerase III subunit beta [K02338; EC 2.7.7.7]
holA (PADK2_04375): DNA polymerase III subunit delta [K02340; EC 2.7.7.7]
PADK2_09550: DNA polymerase III subunit delta' [K02341; EC 2.7.7.7]
PADK2_08165: DNA polymerase III subunit epsilon [K02342; EC 2.7.7.7]
PADK2_16585: DNA polymerase III subunit epsilon [K02342; EC 2.7.7.7]
PADK2_05160: DNA polymerase III subunit chi [K02339; EC 2.7.7.7]
ligA (PADK2_18080): NAD-dependent DNA ligase LigA [K01972; EC 6.5.1.2]
PADK2_23725: DNA adenine methyltransferase [K06223; EC 2.1.1.72]
